Limonene and pinene degradation in Staphylococcus aureus subsp. aureus DSM 20231
Subsystem of 1241616.6 (emmamglass/PATHGENN), a genome-scale metabolic model of Staphylococcus aureus subsp. aureus DSM 20231. It holds 6 reactions and 10 genes.
The model file names no subsystems; reactions are grouped by the subsystem or pathway that their identifiers have in BiGG, VMH, KEGG or MetaCyc, so a group may be only a fragment of its pathway.
The model names genes by KEGG entries, such as sau:SA1924. These are probably homologs, not this organism's own genes.

1. Aldehyde:NAD+ oxidoreductase, EC 1.2.1.3
   Perillaldehyde + H2O + NAD ⇌ Perillic acid + NADH + 2 H+  (cytosol)
   Genes: sau:SA1924 or sac:SACOL0154 or sam:MW1861

2. 4-isopropenyl-7-methyloxepan-2-one lactonohydrolase, EC 3.1.1.83
   (4S,7R)-4-Isopropenyl-7-methyl-2-oxo-oxepanone + H2O → (3S)-6-Hydroxy-3-isopropenyl-heptanoate + H+  (cytosol)
   Genes: brev:E7T10_04630 or lmoi:VV02_08280 or lmoi:VV02_16325 or seq:SZO_15360

3. limonene,NADPH:oxygen oxidoreductase, EC 1.14.13.107
   (+)-Limonene + NADPH + O2 + H+ → Limonene oxide + H2O + NADP  (cytosol)
   Genes: sphd:HY78_18285 or mmal:CKJ54_11660 or mmar:MODMU_2453

4. (S)-limonene,NADH:oxygen oxidoreductase, EC 1.14.13.107
   Limonene + NADH + O2 + H+ → (4S)-Limonene-1,2-epoxide + H2O + NAD  (cytosol)
   Genes: sphd:HY78_18285 or mmal:CKJ54_11660 or mmar:MODMU_2453

5. Limonene 1,2-Monooxygenase, EC 1.14.13.107
   NADH + O2 + H+ + (+)-Limonene → H2O + NAD + Limonene oxide  (cytosol)
   Genes: sphd:HY78_18285 or mmal:CKJ54_11660 or mmar:MODMU_2453

6. (S)-limonene,NADPH:oxygen oxidoreductase, EC 1.14.13.107
   NADPH + O2 + H+ + Limonene → H2O + NADP + (4S)-Limonene-1,2-epoxide  (cytosol)
   Genes: sphd:HY78_18285 or mmal:CKJ54_11660 or mmar:MODMU_2453